One subsystem of Path2Models BMID000000142337, a genome-scale metabolic model of Pectobacterium carotovorum subsp. carotovorum PCC21: 9 reactions and 12 genes.
The model assigns no subsystems; reactions are grouped by the KEGG pathway of their KEGG reaction, so a group may be only a fragment of its pathway. Arrows are two-way because the pipeline did not curate directions.

1. L-ribulose-5-phosphate 4-epimerase, EC 5.1.3.4
   D-xylulose 5-phosphate(2-) ⇌ L-ribulose 5-phosphate(2-)  (intracellular)
   Genes: PCC21_024600

2. UDP-glucose:NAD+ 6-oxidoreductase, EC 1.1.1.22
   H2O + UDP-D-glucose(2-) + 2 NAD(+) ⇌ 3 H(+) + 2 NADH(2-) + UDP-alpha-D-glucuronate(3-)  (intracellular)
   Genes: PCC21_029670

3. R07671, EC 2.7.1.69
   ascorbate + Protein N(pi)-phospho-L-histidine ⇌ Protein histidine + L-ascorbate-6-phosphate  (intracellular)
   Genes: PCC21_020130 or PCC21_020150 or PCC21_020160 or PCC21_035380 or PCC21_035390 or PCC21_035400

4. R03277, EC 4.1.2.20
   pyruvate + 2-hydroxy-3-oxopropanoate ⇌ 2-dehydro-3-deoxy-D-glucarate(2-)  (intracellular)
   Genes: PCC21_033980

5. D-glucarate hydro-lyase, EC 4.2.1.40
   H2O + 2-dehydro-3-deoxy-D-glucarate(2-) ⇌ D-glucarate  (intracellular)
   Genes: PCC21_033990

6. D-Glucarate hydro-lyase, EC 4.2.1.40
   H2O + 5-dehydro-4-deoxy-D-glucarate(2-) ⇌ D-glucarate  (intracellular)
   Genes: PCC21_033990

7. 5-Dehydro-4-deoxy-D-glucarate tartronate-semialdehyde-lyase, EC 4.1.2.20
   pyruvate + 2-hydroxy-3-oxopropanoate ⇌ 5-dehydro-4-deoxy-D-glucarate(2-)  (intracellular)
   Genes: PCC21_033980

8. galactarate hydro-lyase (5-dehydro-4-deoxy-D-glucarate-forming), EC 4.2.1.42
   H2O + 5-dehydro-4-deoxy-D-glucarate(2-) ⇌ D-galactarate  (intracellular)
   Genes: PCC21_034020

9. L-Arabinono-1,4-lactone lactonohydrolase, EC 3.1.1.15
   H(+) + L-arabinonate ⇌ L-arabinono-1,4-lactone + H2O  (intracellular)
   Genes: PCC21_027650

Subsystem: Ascorbate and aldarate metabolism